Nitrogen metabolism in Phocaeicola salanitronis DSM 18170
Subsystem of KBase model GCF_000190575.1, a genome-scale metabolic model of Phocaeicola salanitronis DSM 18170. It holds 3 reactions and 1 gene.
The model file names no subsystems; reactions are grouped by the subsystem or pathway that their identifiers have in BiGG, VMH, KEGG or MetaCyc, so a group may be only a fragment of its pathway.

- H+ + H2CO3 ⇌ H2O + CO2 in the cytosol. carbonate hydro-lyase (carbon-dioxide-forming) (EC 4.2.1.1), encoded by BACSA_RS14550. KEGG R00132.
- 2 H2O + NH3 + 3 Ubiquinone-8 → 2 H+ + Nitrite + 3 Ubiquinol-8 in the cytosol. nitrite Reductase (Ubiquinole-8, periplasm), no gene assigned.
- 8 H+ + Nitrite + 6 Reducedferredoxin → 2 H2O + NH3 + 6 Oxidizedferredoxin in the cytosol. Ammonia:ferredoxin oxidoreductase (EC 1.7.7.1), no gene assigned. KEGG R00790.